A KEGG organism pathway
Organism: Dietzia sp. oral taxon 368 (Prokaryotes > Bacteria > Actinomycetota > Dietzia) (part 1 of 7)
Genes are placed on KEGG's reference pathway by orthology. The organism may not use every step.

Reaction sequence 1
1) Acetyl-[acyl-carrier protein] + Malonyl-[acyl-carrier protein] <=> Acetoacetyl-[acp]. Acetyl-[acyl-carrier protein] + Malonyl-[acyl-carrier protein] <=> Acetoacetyl-[acp] + CO2 + Acyl-carrier protein (R04355, EC 2.3.1.-). Catalysed by fatty acid synthase, bacteria type: C3V38_11140.
2) Acetoacetyl-[acp] <=> (3R)-3-Hydroxybutanoyl-[acyl-carrier protein]. (3R)-3-Hydroxybutanoyl-[acyl-carrier protein] + NADP+ <=> Acetoacetyl-[acp] + NADPH + H+ (R04533, EC 1.1.1.100, 2.3.1.-). Catalysed by 3-oxoacyl-[acyl-carrier protein] reductase: C3V38_00345, C3V38_02350, C3V38_03940, C3V38_09315, C3V38_09335; fatty acid synthase, bacteria type: C3V38_11140.
3) (3R)-3-Hydroxybutanoyl-[acyl-carrier protein] <=> But-2-enoyl-[acyl-carrier protein]. (3R)-3-Hydroxybutanoyl-[acyl-carrier protein] <=> But-2-enoyl-[acyl-carrier protein] + H2O (R04428, EC 2.3.1.-). Catalysed by fatty acid synthase, bacteria type: C3V38_11140.
4) But-2-enoyl-[acyl-carrier protein] <=> Butyryl-[acp]. Butyryl-[acp] + NAD+ <=> But-2-enoyl-[acyl-carrier protein] + NADH + H+ (R04429, EC 2.3.1.-). Catalysed by fatty acid synthase, bacteria type: C3V38_11140.
5) Butyryl-[acp] + Malonyl-[acyl-carrier protein] <=> 3-Oxohexanoyl-[acp]. Butyryl-[acp] + Malonyl-[acyl-carrier protein] <=> 3-Oxohexanoyl-[acp] + CO2 + Acyl-carrier protein (R04952, EC 2.3.1.-). Catalysed by fatty acid synthase, bacteria type: C3V38_11140.
6) 3-Oxohexanoyl-[acp] <=> (3R)-3-Hydroxyhexanoyl-[acyl-carrier protein]. (3R)-3-Hydroxyhexanoyl-[acyl-carrier protein] + NADP+ <=> 3-Oxohexanoyl-[acp] + NADPH + H+ (R04953, EC 1.1.1.100, 2.3.1.-). Catalysed by 3-oxoacyl-[acyl-carrier protein] reductase: C3V38_00345, C3V38_02350, C3V38_03940, C3V38_09315, C3V38_09335; fatty acid synthase, bacteria type: C3V38_11140.
7) (3R)-3-Hydroxyhexanoyl-[acyl-carrier protein] <=> trans-Hex-2-enoyl-[acp]. (3R)-3-Hydroxyhexanoyl-[acyl-carrier protein] <=> trans-Hex-2-enoyl-[acp] + H2O (R04954, EC 2.3.1.-). Catalysed by fatty acid synthase, bacteria type: C3V38_11140.
8) trans-Hex-2-enoyl-[acp] <=> Hexanoyl-[acp]. Hexanoyl-[acp] + NAD+ <=> trans-Hex-2-enoyl-[acp] + NADH + H+ (R04955, EC 2.3.1.-). Catalysed by fatty acid synthase, bacteria type: C3V38_11140.
9) Hexanoyl-[acp] + Malonyl-[acyl-carrier protein] <=> 3-Oxooctanoyl-[acp]. Hexanoyl-[acp] + Malonyl-[acyl-carrier protein] <=> 3-Oxooctanoyl-[acp] + CO2 + Acyl-carrier protein (R04957, EC 2.3.1.-). Catalysed by fatty acid synthase, bacteria type: C3V38_11140.
10) 3-Oxooctanoyl-[acp] <=> (3R)-3-Hydroxyoctanoyl-[acyl-carrier protein]. (3R)-3-Hydroxyoctanoyl-[acyl-carrier protein] + NADP+ <=> 3-Oxooctanoyl-[acp] + NADPH + H+ (R04536, EC 1.1.1.100, 2.3.1.-). Catalysed by 3-oxoacyl-[acyl-carrier protein] reductase: C3V38_00345, C3V38_02350, C3V38_03940, C3V38_09315, C3V38_09335; fatty acid synthase, bacteria type: C3V38_11140.
11) (3R)-3-Hydroxyoctanoyl-[acyl-carrier protein] <=> trans-Oct-2-enoyl-[acp]. (3R)-3-Hydroxyoctanoyl-[acyl-carrier protein] <=> trans-Oct-2-enoyl-[acp] + H2O (R04537, EC 2.3.1.-). Catalysed by fatty acid synthase, bacteria type: C3V38_11140.
12) trans-Oct-2-enoyl-[acp] <=> Octanoyl-[acp]. Octanoyl-[acp] + NAD+ <=> trans-Oct-2-enoyl-[acp] + NADH + H+ (R04958, EC 2.3.1.-). Catalysed by fatty acid synthase, bacteria type: C3V38_11140.
13) Octanoyl-[acp] + Malonyl-[acyl-carrier protein] <=> 3-Oxodecanoyl-[acp]. Octanoyl-[acp] + Malonyl-[acyl-carrier protein] <=> 3-Oxodecanoyl-[acp] + CO2 + Acyl-carrier protein (R04960, EC 2.3.1.-). Catalysed by fatty acid synthase, bacteria type: C3V38_11140.
14) 3-Oxodecanoyl-[acp] <=> (3R)-3-Hydroxydecanoyl-[acyl-carrier protein]. (3R)-3-Hydroxydecanoyl-[acyl-carrier protein] + NADP+ <=> 3-Oxodecanoyl-[acp] + NADPH (R04534, EC 1.1.1.100, 2.3.1.-). Catalysed by 3-oxoacyl-[acyl-carrier protein] reductase: C3V38_00345, C3V38_02350, C3V38_03940, C3V38_09315, C3V38_09335; fatty acid synthase, bacteria type: C3V38_11140.
15) (3R)-3-Hydroxydecanoyl-[acyl-carrier protein] <=> trans-Dec-2-enoyl-[acp]. (3R)-3-Hydroxydecanoyl-[acyl-carrier protein] <=> trans-Dec-2-enoyl-[acp] + H2O (R04535, EC 2.3.1.-). Catalysed by fatty acid synthase, bacteria type: C3V38_11140.
16) trans-Dec-2-enoyl-[acp] <=> Decanoyl-[acp]. Decanoyl-[acp] + NAD+ <=> trans-Dec-2-enoyl-[acp] + NADH + H+ (R04961, EC 2.3.1.-). Catalysed by fatty acid synthase, bacteria type: C3V38_11140.
17) Decanoyl-[acp] + Malonyl-[acyl-carrier protein] <=> 3-Oxododecanoyl-[acp]. Decanoyl-[acp] + Malonyl-[acyl-carrier protein] <=> 3-Oxododecanoyl-[acp] + CO2 + Acyl-carrier protein (R04963, EC 2.3.1.-). Catalysed by fatty acid synthase, bacteria type: C3V38_11140.
18) 3-Oxododecanoyl-[acp] <=> (3R)-3-Hydroxydodecanoyl-[acyl-carrier protein]. (3R)-3-Hydroxydodecanoyl-[acyl-carrier protein] + NADP+ <=> 3-Oxododecanoyl-[acp] + NADPH + H+ (R04964, EC 1.1.1.100, 2.3.1.-). Catalysed by 3-oxoacyl-[acyl-carrier protein] reductase: C3V38_00345, C3V38_02350, C3V38_03940, C3V38_09315, C3V38_09335; fatty acid synthase, bacteria type: C3V38_11140.
19) (3R)-3-Hydroxydodecanoyl-[acyl-carrier protein] <=> trans-Dodec-2-enoyl-[acp]. (3R)-3-Hydroxydodecanoyl-[acyl-carrier protein] <=> trans-Dodec-2-enoyl-[acp] + H2O (R04965, EC 2.3.1.-). Catalysed by fatty acid synthase, bacteria type: C3V38_11140.
20) trans-Dodec-2-enoyl-[acp] <=> Dodecanoyl-[acyl-carrier protein]. Dodecanoyl-[acyl-carrier protein] + NAD+ <=> trans-Dodec-2-enoyl-[acp] + NADH + H+ (R04724, EC 2.3.1.-). Catalysed by fatty acid synthase, bacteria type: C3V38_11140.
21) Dodecanoyl-[acyl-carrier protein] + Malonyl-[acyl-carrier protein] <=> 3-Oxotetradecanoyl-[acp]. Dodecanoyl-[acyl-carrier protein] + Malonyl-[acyl-carrier protein] <=> 3-Oxotetradecanoyl-[acp] + CO2 + Acyl-carrier protein (R04726, EC 2.3.1.-). Catalysed by fatty acid synthase, bacteria type: C3V38_11140.
22) 3-Oxotetradecanoyl-[acp] <=> (3R)-3-Hydroxytetradecanoyl-[acyl-carrier protein]. (3R)-3-Hydroxytetradecanoyl-[acyl-carrier protein] + NADP+ <=> 3-Oxotetradecanoyl-[acp] + NADPH + H+ (R04566, EC 1.1.1.100, 2.3.1.-). Catalysed by 3-oxoacyl-[acyl-carrier protein] reductase: C3V38_00345, C3V38_02350, C3V38_03940, C3V38_09315, C3V38_09335; fatty acid synthase, bacteria type: C3V38_11140.
23) (3R)-3-Hydroxytetradecanoyl-[acyl-carrier protein] <=> trans-Tetradec-2-enoyl-[acp]. (3R)-3-Hydroxytetradecanoyl-[acyl-carrier protein] <=> trans-Tetradec-2-enoyl-[acp] + H2O (R04568, EC 2.3.1.-). Catalysed by fatty acid synthase, bacteria type: C3V38_11140.
24) trans-Tetradec-2-enoyl-[acp] <=> Tetradecanoyl-[acp]. Tetradecanoyl-[acp] + NAD+ <=> trans-Tetradec-2-enoyl-[acp] + NADH + H+ (R04966, EC 2.3.1.-). Catalysed by fatty acid synthase, bacteria type: C3V38_11140.
25) Tetradecanoyl-[acp] + Malonyl-[acyl-carrier protein] <=> 3-Oxohexadecanoyl-[acp]. Tetradecanoyl-[acp] + Malonyl-[acyl-carrier protein] <=> 3-Oxohexadecanoyl-[acp] + CO2 + Acyl-carrier protein (R04968, EC 2.3.1.-). Catalysed by fatty acid synthase, bacteria type: C3V38_11140.
26) 3-Oxohexadecanoyl-[acp] <=> (3R)-3-Hydroxypalmitoyl-[acyl-carrier protein]. (3R)-3-Hydroxypalmitoyl-[acyl-carrier protein] + NADP+ <=> 3-Oxohexadecanoyl-[acp] + NADPH + H+ (R04543, EC 1.1.1.100, 2.3.1.-). Catalysed by 3-oxoacyl-[acyl-carrier protein] reductase: C3V38_00345, C3V38_02350, C3V38_03940, C3V38_09315, C3V38_09335; fatty acid synthase, bacteria type: C3V38_11140.
27) (3R)-3-Hydroxypalmitoyl-[acyl-carrier protein] <=> trans-Hexadec-2-enoyl-[acp]. (3R)-3-Hydroxypalmitoyl-[acyl-carrier protein] <=> trans-Hexadec-2-enoyl-[acp] + H2O (R04544, EC 2.3.1.-). Catalysed by fatty acid synthase, bacteria type: C3V38_11140.
28) trans-Hexadec-2-enoyl-[acp] <=> Hexadecanoyl-[acp]. Hexadecanoyl-[acp] + NAD+ <=> trans-Hexadec-2-enoyl-[acp] + NADH + H+ (R04969, EC 2.3.1.-). Catalysed by fatty acid synthase, bacteria type: C3V38_11140.

Reaction sequence 2
1) Palmitoyl-CoA <=> trans-Hexadec-2-enoyl-CoA. Palmitoyl-CoA + FAD <=> trans-Hexadec-2-enoyl-CoA + FADH2 (R01279, EC 1.3.3.6, 1.3.8.7, 1.3.8.8). Catalysed by acyl-CoA oxidase: C3V38_08515; acyl-CoA dehydrogenase: C3V38_00370, C3V38_01715, C3V38_04390, C3V38_04515, C3V38_06070, C3V38_08715, C3V38_08720, C3V38_10915; long-chain-acyl-CoA dehydrogenase: C3V38_10900, C3V38_11985.
2) trans-Hexadec-2-enoyl-CoA <=> (S)-3-Hydroxyhexadecanoyl-CoA. (S)-3-Hydroxyhexadecanoyl-CoA <=> trans-Hexadec-2-enoyl-CoA + H2O (R04738, EC 4.2.1.17). Catalysed by enoyl-CoA hydratase: C3V38_09860; 3-hydroxyacyl-CoA dehydrogenase / enoyl-CoA hydratase / 3-hydroxybutyryl-CoA epimerase: C3V38_09955.
3) (S)-3-Hydroxyhexadecanoyl-CoA <=> 3-Oxopalmitoyl-CoA. (S)-3-Hydroxyhexadecanoyl-CoA + NAD+ <=> 3-Oxopalmitoyl-CoA + NADH + H+ (R04737, EC 1.1.1.35). Catalysed by 3-hydroxyacyl-CoA dehydrogenase: C3V38_08225; 3-hydroxyacyl-CoA dehydrogenase / enoyl-CoA hydratase / 3-hydroxybutyryl-CoA epimerase: C3V38_09955.
4) 3-Oxopalmitoyl-CoA <=> Tetradecanoyl-CoA + Acetyl-CoA. Tetradecanoyl-CoA + Acetyl-CoA <=> CoA + 3-Oxopalmitoyl-CoA (R03991, EC 2.3.1.16). Catalysed by acetyl-CoA acyltransferase: C3V38_00365.
5) Tetradecanoyl-CoA <=> trans-Tetradec-2-enoyl-CoA. Tetradecanoyl-CoA + FAD <=> trans-Tetradec-2-enoyl-CoA + FADH2 (R03990, EC 1.3.3.6, 1.3.8.7, 1.3.8.8). Catalysed by acyl-CoA oxidase: C3V38_08515; acyl-CoA dehydrogenase: C3V38_00370, C3V38_01715, C3V38_04390, C3V38_04515, C3V38_06070, C3V38_08715, C3V38_08720, C3V38_10915; long-chain-acyl-CoA dehydrogenase: C3V38_10900, C3V38_11985.
6) trans-Tetradec-2-enoyl-CoA <=> (S)-3-Hydroxytetradecanoyl-CoA. (S)-3-Hydroxytetradecanoyl-CoA <=> trans-Tetradec-2-enoyl-CoA + H2O (R04740, EC 4.2.1.17). Catalysed by enoyl-CoA hydratase: C3V38_09860; 3-hydroxyacyl-CoA dehydrogenase / enoyl-CoA hydratase / 3-hydroxybutyryl-CoA epimerase: C3V38_09955.
7) (S)-3-Hydroxytetradecanoyl-CoA <=> 3-Oxotetradecanoyl-CoA. (S)-3-Hydroxytetradecanoyl-CoA + NAD+ <=> 3-Oxotetradecanoyl-CoA + NADH (R04739, EC 1.1.1.35). Catalysed by 3-hydroxyacyl-CoA dehydrogenase: C3V38_08225; 3-hydroxyacyl-CoA dehydrogenase / enoyl-CoA hydratase / 3-hydroxybutyryl-CoA epimerase: C3V38_09955.
8) 3-Oxotetradecanoyl-CoA <=> Lauroyl-CoA + Acetyl-CoA. Lauroyl-CoA + Acetyl-CoA <=> CoA + 3-Oxotetradecanoyl-CoA (R03858, EC 2.3.1.16). Catalysed by acetyl-CoA acyltransferase: C3V38_00365.
9) Lauroyl-CoA <=> 2-trans-Dodecenoyl-CoA. Lauroyl-CoA + FAD <=> 2-trans-Dodecenoyl-CoA + FADH2 (R03857, EC 1.3.3.6, 1.3.8.7, 1.3.8.8). Catalysed by acyl-CoA oxidase: C3V38_08515; acyl-CoA dehydrogenase: C3V38_00370, C3V38_01715, C3V38_04390, C3V38_04515, C3V38_06070, C3V38_08715, C3V38_08720, C3V38_10915; long-chain-acyl-CoA dehydrogenase: C3V38_10900, C3V38_11985.
10) 2-trans-Dodecenoyl-CoA <=> (S)-3-Hydroxydodecanoyl-CoA. (S)-3-Hydroxydodecanoyl-CoA <=> 2-trans-Dodecenoyl-CoA + H2O (R04170, EC 4.2.1.17). Catalysed by enoyl-CoA hydratase: C3V38_09860; 3-hydroxyacyl-CoA dehydrogenase / enoyl-CoA hydratase / 3-hydroxybutyryl-CoA epimerase: C3V38_09955.
11) (S)-3-Hydroxydodecanoyl-CoA <=> 3-Oxododecanoyl-CoA. (S)-3-Hydroxydodecanoyl-CoA + NAD+ <=> 3-Oxododecanoyl-CoA + NADH + H+ (R04741, EC 1.1.1.35). Catalysed by 3-hydroxyacyl-CoA dehydrogenase: C3V38_08225; 3-hydroxyacyl-CoA dehydrogenase / enoyl-CoA hydratase / 3-hydroxybutyryl-CoA epimerase: C3V38_09955.
12) 3-Oxododecanoyl-CoA <=> Decanoyl-CoA + Acetyl-CoA. Decanoyl-CoA + Acetyl-CoA <=> CoA + 3-Oxododecanoyl-CoA (R04742, EC 2.3.1.16). Catalysed by acetyl-CoA acyltransferase: C3V38_00365.
13) Decanoyl-CoA <=> trans-Dec-2-enoyl-CoA. Decanoyl-CoA + FAD <=> trans-Dec-2-enoyl-CoA + FADH2 (R04754, EC 1.3.3.6, 1.3.8.7, 1.3.8.8). Catalysed by acyl-CoA oxidase: C3V38_08515; acyl-CoA dehydrogenase: C3V38_00370, C3V38_01715, C3V38_04390, C3V38_04515, C3V38_06070, C3V38_08715, C3V38_08720, C3V38_10915; long-chain-acyl-CoA dehydrogenase: C3V38_10900, C3V38_11985.
14) trans-Dec-2-enoyl-CoA <=> (S)-Hydroxydecanoyl-CoA. (S)-Hydroxydecanoyl-CoA <=> trans-Dec-2-enoyl-CoA + H2O (R04744, EC 4.2.1.17). Catalysed by enoyl-CoA hydratase: C3V38_09860; 3-hydroxyacyl-CoA dehydrogenase / enoyl-CoA hydratase / 3-hydroxybutyryl-CoA epimerase: C3V38_09955.
15) (S)-Hydroxydecanoyl-CoA <=> 3-Oxodecanoyl-CoA. (S)-Hydroxydecanoyl-CoA + NAD+ <=> 3-Oxodecanoyl-CoA + NADH + H+ (R04743, EC 1.1.1.35). Catalysed by 3-hydroxyacyl-CoA dehydrogenase: C3V38_08225.
16) 3-Oxodecanoyl-CoA <=> Octanoyl-CoA + Acetyl-CoA. Octanoyl-CoA + Acetyl-CoA <=> CoA + 3-Oxodecanoyl-CoA (R03778, EC 2.3.1.16). Catalysed by acetyl-CoA acyltransferase: C3V38_00365.
17) Octanoyl-CoA <=> trans-Oct-2-enoyl-CoA. Octanoyl-CoA + FAD <=> trans-Oct-2-enoyl-CoA + FADH2 (R03777, EC 1.3.3.6, 1.3.8.7, 1.3.8.8). Catalysed by acyl-CoA oxidase: C3V38_08515; acyl-CoA dehydrogenase: C3V38_00370, C3V38_01715, C3V38_04390, C3V38_04515, C3V38_06070, C3V38_08715, C3V38_08720, C3V38_10915; long-chain-acyl-CoA dehydrogenase: C3V38_10900, C3V38_11985.
18) trans-Oct-2-enoyl-CoA <=> (S)-3-Hydroxyoctanoyl-CoA. (S)-3-Hydroxyoctanoyl-CoA <=> trans-Oct-2-enoyl-CoA + H2O (R04746, EC 4.2.1.17). Catalysed by enoyl-CoA hydratase: C3V38_09860; 3-hydroxyacyl-CoA dehydrogenase / enoyl-CoA hydratase / 3-hydroxybutyryl-CoA epimerase: C3V38_09955.
19) (S)-3-Hydroxyoctanoyl-CoA <=> 3-Oxooctanoyl-CoA. (S)-3-Hydroxyoctanoyl-CoA + NAD+ <=> 3-Oxooctanoyl-CoA + NADH + H+ (R04745, EC 1.1.1.35). Catalysed by 3-hydroxyacyl-CoA dehydrogenase: C3V38_08225; 3-hydroxyacyl-CoA dehydrogenase / enoyl-CoA hydratase / 3-hydroxybutyryl-CoA epimerase: C3V38_09955.
20) 3-Oxooctanoyl-CoA <=> Hexanoyl-CoA + Acetyl-CoA. Hexanoyl-CoA + Acetyl-CoA <=> CoA + 3-Oxooctanoyl-CoA (R04747, EC 2.3.1.16). Catalysed by acetyl-CoA acyltransferase: C3V38_00365.
21) Hexanoyl-CoA <=> trans-Hex-2-enoyl-CoA. Hexanoyl-CoA + FAD <=> trans-Hex-2-enoyl-CoA + FADH2 (R04751, EC 1.3.3.6, 1.3.8.7, 1.3.8.8). Catalysed by acyl-CoA oxidase: C3V38_08515; acyl-CoA dehydrogenase: C3V38_00370, C3V38_01715, C3V38_04390, C3V38_04515, C3V38_06070, C3V38_08715, C3V38_08720, C3V38_10915; long-chain-acyl-CoA dehydrogenase: C3V38_10900, C3V38_11985.
22) trans-Hex-2-enoyl-CoA <=> (S)-Hydroxyhexanoyl-CoA. (S)-Hydroxyhexanoyl-CoA <=> trans-Hex-2-enoyl-CoA + H2O (R04749, EC 4.2.1.17). Catalysed by enoyl-CoA hydratase: C3V38_09860; 3-hydroxyacyl-CoA dehydrogenase / enoyl-CoA hydratase / 3-hydroxybutyryl-CoA epimerase: C3V38_09955.
23) (S)-Hydroxyhexanoyl-CoA <=> 3-Oxohexanoyl-CoA. (S)-Hydroxyhexanoyl-CoA + NAD+ <=> 3-Oxohexanoyl-CoA + NADH + H+ (R04748, EC 1.1.1.35). Catalysed by 3-hydroxyacyl-CoA dehydrogenase: C3V38_08225; 3-hydroxyacyl-CoA dehydrogenase / enoyl-CoA hydratase / 3-hydroxybutyryl-CoA epimerase: C3V38_09955.
24) 3-Oxohexanoyl-CoA <=> Butanoyl-CoA + Acetyl-CoA. Acetyl-CoA + Butanoyl-CoA <=> CoA + 3-Oxohexanoyl-CoA (R01177, EC 2.3.1.16, 2.3.1.9). Catalysed by acetyl-CoA C-acetyltransferase: C3V38_00490, C3V38_03935, C3V38_09345, C3V38_09405, C3V38_09425, C3V38_09950, C3V38_15460; acetyl-CoA acyltransferase: C3V38_00365.
25) Butanoyl-CoA <=> Crotonoyl-CoA. Butanoyl-CoA + FAD <=> FADH2 + Crotonoyl-CoA (R01175, EC 1.3.3.6, 1.3.8.7). Catalysed by acyl-CoA oxidase: C3V38_08515; acyl-CoA dehydrogenase: C3V38_00370, C3V38_01715, C3V38_04390, C3V38_04515, C3V38_06070, C3V38_08715, C3V38_08720, C3V38_10915.
26) Crotonoyl-CoA <=> (S)-3-Hydroxybutanoyl-CoA. (S)-3-Hydroxybutanoyl-CoA <=> Crotonoyl-CoA + H2O (R03026, EC 4.2.1.17). Catalysed by enoyl-CoA hydratase: C3V38_09860; 3-hydroxyacyl-CoA dehydrogenase / enoyl-CoA hydratase / 3-hydroxybutyryl-CoA epimerase: C3V38_09955.
27) (S)-3-Hydroxybutanoyl-CoA <=> Acetoacetyl-CoA. (S)-3-Hydroxybutanoyl-CoA + NAD+ <=> Acetoacetyl-CoA + NADH + H+ (R01975, EC 1.1.1.35). Catalysed by 3-hydroxyacyl-CoA dehydrogenase: C3V38_08225; 3-hydroxyacyl-CoA dehydrogenase / enoyl-CoA hydratase / 3-hydroxybutyryl-CoA epimerase: C3V38_09955.
28) Acetoacetyl-CoA <=> Acetyl-CoA. 2 Acetyl-CoA <=> CoA + Acetoacetyl-CoA (R00238, EC 2.3.1.16, 2.3.1.9). Catalysed by acetyl-CoA C-acetyltransferase: C3V38_00490, C3V38_03935, C3V38_09345, C3V38_09405, C3V38_09425, C3V38_09950, C3V38_15460; acetyl-CoA acyltransferase: C3V38_00365.

Reaction sequence 3
1) Acetyl-CoA + Oxaloacetate <=> Citrate. Citrate + CoA <=> Acetyl-CoA + H2O + Oxaloacetate (R00351, EC 2.3.3.1). Catalysed by citrate synthase: gltA (C3V38_10095).
2) Citrate <=> Isocitrate. Citrate <=> cis-Aconitate + H2O (R01325, EC 4.2.1.3). Catalysed by aconitate hydratase: acnA (C3V38_02495), acnA (C3V38_13905). Then: Isocitrate <=> cis-Aconitate + H2O (R01900, EC 4.2.1.3). Catalysed by aconitate hydratase: acnA. Alternatively: Citrate <=> Isocitrate (R01324, EC 4.2.1.3). Catalysed by aconitate hydratase: acnA.
3) Isocitrate <=> 2-Oxoglutarate. Isocitrate + NADP+ <=> Oxalosuccinate + NADPH + H+ (R01899, EC 1.1.1.42). Catalysed by isocitrate dehydrogenase: C3V38_00185, C3V38_10390. Then: Oxalosuccinate <=> 2-Oxoglutarate + CO2 (R00268, EC 1.1.1.42). Catalysed by isocitrate dehydrogenase: C3V38_00185, C3V38_10390. Alternatively: Isocitrate + NADP+ <=> 2-Oxoglutarate + CO2 + NADPH + H+ (R00267, EC 1.1.1.42). Catalysed by isocitrate dehydrogenase: C3V38_00185, C3V38_10390.
4) 2-Oxoglutarate + Enzyme N6-(lipoyl)lysine => [Dihydrolipoyllysine-residue succinyltransferase] S-succinyldihydrolipoyllysine. 2-Oxoglutarate + Thiamin diphosphate <=> 3-Carboxy-1-hydroxypropyl-ThPP + CO2 (R00621, EC 1.2.4.2). Catalysed by multifunctional 2-oxoglutarate metabolism enzyme: kgd (C3V38_15665). Then: 3-Carboxy-1-hydroxypropyl-ThPP + Enzyme N6-(lipoyl)lysine <=> [Dihydrolipoyllysine-residue succinyltransferase] S-succinyldihydrolipoyllysine + Thiamin diphosphate (R03316, EC 1.2.4.2). Catalysed by multifunctional 2-oxoglutarate metabolism enzyme: kgd. Alternatively: 2-Oxoglutarate + Enzyme N6-(lipoyl)lysine <=> [Dihydrolipoyllysine-residue succinyltransferase] S-succinyldihydrolipoyllysine + CO2 (R01700, EC 1.2.4.2). Catalysed by multifunctional 2-oxoglutarate metabolism enzyme: kgd.
5) [Dihydrolipoyllysine-residue succinyltransferase] S-succinyldihydrolipoyllysine => Succinyl-CoA + Enzyme N6-(dihydrolipoyl)lysine. Succinyl-CoA + Enzyme N6-(dihydrolipoyl)lysine <=> CoA + [Dihydrolipoyllysine-residue succinyltransferase] S-succinyldihydrolipoyllysine (R02570, EC 2.3.1.61). Catalysed by multifunctional 2-oxoglutarate metabolism enzyme: kgd.
6) Enzyme N6-(dihydrolipoyl)lysine <=> Enzyme N6-(lipoyl)lysine. Enzyme N6-(dihydrolipoyl)lysine + NAD+ <=> Enzyme N6-(lipoyl)lysine + NADH + H+ (R07618, EC 1.8.1.4). Catalysed by dihydrolipoyl dehydrogenase: lpdA (C3V38_03330).
  Alternative to steps 4-5: 2-Oxoglutarate <=> Succinyl-CoA. 2 Reduced ferredoxin + Succinyl-CoA + CO2 + 2 H+ <=> 2 Oxidized ferredoxin + 2-Oxoglutarate + CoA (R01197, EC 1.2.7.11, 1.2.7.3). Catalysed by 2-oxoglutarate/2-oxoacid ferredoxin oxidoreductase subunit alpha: C3V38_08680; 2-oxoglutarate/2-oxoacid ferredoxin oxidoreductase subunit beta: C3V38_08675.
7) Succinyl-CoA <=> Succinate. ATP + Succinate + CoA <=> ADP + Orthophosphate + Succinyl-CoA (R00405, EC 6.2.1.5). Catalysed by succinyl-CoA synthetase alpha subunit: C3V38_01250; succinyl-CoA synthetase beta subunit: C3V38_01255. Alternatively: Succinyl-CoA + Acetate <=> Acetyl-CoA + Succinate (R10343, EC 2.8.3.18). Catalysed by succinyl-CoA:acetate CoA-transferase: C3V38_01740.
8) Succinate <=> Fumarate. Quinone + Succinate <=> Hydroquinone + Fumarate (R02164, EC 1.3.5.1). Catalysed by succinate dehydrogenase flavoprotein subunit: C3V38_10465; succinate dehydrogenase iron-sulfur subunit: C3V38_10460; succinate dehydrogenase cytochrome b subunit: sdhC (C3V38_10475); succinate dehydrogenase membrane anchor subunit: C3V38_10470.
9) Fumarate <=> (S)-Malate. (S)-Malate <=> Fumarate + H2O (R01082, EC 4.2.1.2). Catalysed by fumarate hydratase, class I: C3V38_00040; fumarate hydratase, class II: aspA (C3V38_00310).
10) (S)-Malate <=> Oxaloacetate. (S)-Malate + NAD+ <=> Oxaloacetate + NADH + H+ (R00342, EC 1.1.1.37). Catalysed by malate dehydrogenase: C3V38_11370. Alternatively: (S)-Malate + Quinone <=> Oxaloacetate + Hydroquinone (R00361, EC 1.1.5.4). Catalysed by malate dehydrogenase (quinone): mqo (C3V38_14910).

Reaction sequence 4 (genes listed for only part of it)
1) GTP <=> Formamidopyrimidine nucleoside triphosphate. GTP + H2O <=> Formamidopyrimidine nucleoside triphosphate (R00428, EC 3.5.4.16). Catalysed by GTP cyclohydrolase IA: folE (C3V38_08900).
2) Formamidopyrimidine nucleoside triphosphate <=> 2,5-Diaminopyrimidine nucleoside triphosphate. Formamidopyrimidine nucleoside triphosphate + H2O <=> 2,5-Diaminopyrimidine nucleoside triphosphate + Formate (R05046, EC 3.5.4.16). Catalysed by GTP cyclohydrolase IA: folE.
3) 2,5-Diaminopyrimidine nucleoside triphosphate <=> 2,5-Diamino-6-(5'-triphosphoryl-3',4'-trihydroxy-2'-oxopentyl)-amino-4-oxopyrimidine (R05048, EC 3.5.4.16). Catalysed by GTP cyclohydrolase IA: folE.
4) 2,5-Diamino-6-(5'-triphosphoryl-3',4'-trihydroxy-2'-oxopentyl)-amino-4-oxopyrimidine <=> 7,8-Dihydroneopterin 3'-triphosphate. 7,8-Dihydroneopterin 3'-triphosphate + H2O <=> 2,5-Diamino-6-(5'-triphosphoryl-3',4'-trihydroxy-2'-oxopentyl)-amino-4-oxopyrimidine (R04639, EC 3.5.4.16). Catalysed by GTP cyclohydrolase IA: folE.
5) 7,8-Dihydroneopterin 3'-triphosphate <=> Dihydroneopterin phosphate. Reaction R04638. No gene is listed for this step.
6) Dihydroneopterin phosphate <=> 7,8-Dihydroneopterin. Reaction R04621. No gene is listed for this step.
  Alternative to steps 5-6: 7,8-Dihydroneopterin 3'-triphosphate <=> 7,8-Dihydroneopterin. 7,8-Dihydroneopterin 3'-triphosphate + 3 H2O <=> 7,8-Dihydroneopterin + 3 Orthophosphate (R04620, EC 3.1.3.1). Catalysed by alkaline phosphatase D: C3V38_03680.
7) 7,8-Dihydroneopterin <=> 6-(Hydroxymethyl)-7,8-dihydropterin. 7,8-Dihydroneopterin <=> Glycolaldehyde + 6-(Hydroxymethyl)-7,8-dihydropterin (R03504, EC 4.1.2.25). Catalysed by 7,8-dihydroneopterin aldolase/epimerase/oxygenase: folB (C3V38_08910).
8) 6-(Hydroxymethyl)-7,8-dihydropterin <=> 6-Hydroxymethyl-7,8-dihydropterin diphosphate. ATP + 6-(Hydroxymethyl)-7,8-dihydropterin <=> AMP + 6-Hydroxymethyl-7,8-dihydropterin diphosphate (R03503, EC 2.7.6.3). Catalysed by 2-amino-4-hydroxy-6-hydroxymethyldihydropteridine diphosphokinase: folK (C3V38_08915).
9) From the product of step 7: 6-(Hydroxymethyl)-7,8-dihydropterin <=> Dihydropteroate. 6-(Hydroxymethyl)-7,8-dihydropterin + 4-Aminobenzoate <=> Dihydropteroate + H2O (R03066, EC 2.5.1.15). Catalysed by dihydropteroate synthase: folP (C3V38_08905), folP (C3V38_15765).
10) From the product of step 8: 6-Hydroxymethyl-7,8-dihydropterin diphosphate <=> Dihydropteroate. 6-Hydroxymethyl-7,8-dihydropterin diphosphate + 4-Aminobenzoate <=> Diphosphate + Dihydropteroate (R03067, EC 2.5.1.15). Catalysed by dihydropteroate synthase: folP.
11) Dihydropteroate <=> Dihydrofolate. ATP + Dihydropteroate + L-Glutamate <=> ADP + Orthophosphate + Dihydrofolate (R02237, EC 6.3.2.12, 6.3.2.17). Catalysed by dihydrofolate synthase / folylpolyglutamate synthase: C3V38_11380.
12) Dihydrofolate <=> Tetrahydrofolate. Tetrahydrofolate + NAD+ <=> Dihydrofolate + NADH + H+ (R00936, EC 1.5.1.3). Catalysed by dihydrofolate reductase: C3V38_01330. Alternatively: Tetrahydrofolate + NADP+ <=> Dihydrofolate + NADPH + H+ (R00939, EC 1.5.1.3). Catalysed by dihydrofolate reductase: C3V38_01330.

Reaction sequence 5
1) 5-Phospho-alpha-D-ribose 1-diphosphate + L-Glutamine <=> 5-Phosphoribosylamine. 5-Phosphoribosylamine + Diphosphate + L-Glutamate <=> L-Glutamine + 5-Phospho-alpha-D-ribose 1-diphosphate + H2O (R01072, EC 2.4.2.14). Catalysed by amidophosphoribosyltransferase: C3V38_09750.
2) 5-Phosphoribosylamine <=> 5'-Phosphoribosylglycinamide. ATP + 5-Phosphoribosylamine + Glycine <=> ADP + Orthophosphate + 5'-Phosphoribosylglycinamide (R04144, EC 6.3.4.13). Catalysed by phosphoribosylamine---glycine ligase: C3V38_09620.
3) 5'-Phosphoribosylglycinamide <=> 5'-Phosphoribosyl-N-formylglycinamide. 10-Formyltetrahydrofolate + 5'-Phosphoribosylglycinamide <=> Tetrahydrofolate + 5'-Phosphoribosyl-N-formylglycinamide (R04325, EC 2.1.2.2). Catalysed by phosphoribosylglycinamide formyltransferase 1: C3V38_01240. Alternatively: Formate + ATP + 5'-Phosphoribosylglycinamide <=> ADP + Orthophosphate + 5'-Phosphoribosyl-N-formylglycinamide (R06974, EC 6.3.1.21). Catalysed by phosphoribosylglycinamide formyltransferase 2: C3V38_03615.
4) 5'-Phosphoribosyl-N-formylglycinamide <=> 2-(Formamido)-N1-(5'-phosphoribosyl)acetamidine. ATP + 5'-Phosphoribosyl-N-formylglycinamide + L-Glutamine + H2O <=> ADP + Orthophosphate + 2-(Formamido)-N1-(5'-phosphoribosyl)acetamidine + L-Glutamate (R04463, EC 6.3.5.3). Catalysed by phosphoribosylformylglycinamidine synthase subunit PurS: C3V38_09710; phosphoribosylformylglycinamidine synthase subunit PurQ / glutaminase: C3V38_09715; phosphoribosylformylglycinamidine synthase subunit PurL: C3V38_09730.
5) 2-(Formamido)-N1-(5'-phosphoribosyl)acetamidine <=> Aminoimidazole ribotide. ATP + 2-(Formamido)-N1-(5'-phosphoribosyl)acetamidine <=> ADP + Orthophosphate + Aminoimidazole ribotide (R04208, EC 6.3.3.1). Catalysed by phosphoribosylformylglycinamidine cyclo-ligase: C3V38_09755.
6) Aminoimidazole ribotide <=> 5-Carboxyamino-1-(5-phospho-D-ribosyl)imidazole. ATP + Aminoimidazole ribotide + HCO3- <=> ADP + Orthophosphate + 5-Carboxyamino-1-(5-phospho-D-ribosyl)imidazole (R07404, EC 6.3.4.18). Catalysed by 5-(carboxyamino)imidazole ribonucleotide synthase: C3V38_10590.
7) 5-Carboxyamino-1-(5-phospho-D-ribosyl)imidazole <=> 1-(5-Phospho-D-ribosyl)-5-amino-4-imidazolecarboxylate (R07405, EC 5.4.99.18). Catalysed by 5-(carboxyamino)imidazole ribonucleotide mutase: purE (C3V38_10595).
8) 1-(5-Phospho-D-ribosyl)-5-amino-4-imidazolecarboxylate <=> 1-(5'-Phosphoribosyl)-5-amino-4-(N-succinocarboxamide)-imidazole. ATP + 1-(5-Phospho-D-ribosyl)-5-amino-4-imidazolecarboxylate + L-Aspartate <=> ADP + Orthophosphate + 1-(5'-Phosphoribosyl)-5-amino-4-(N-succinocarboxamide)-imidazole (R04591, EC 6.3.2.6). Catalysed by phosphoribosylaminoimidazole-succinocarboxamide synthase: C3V38_09680.
9) 1-(5'-Phosphoribosyl)-5-amino-4-(N-succinocarboxamide)-imidazole <=> 1-(5'-Phosphoribosyl)-5-amino-4-imidazolecarboxamide. 1-(5'-Phosphoribosyl)-5-amino-4-(N-succinocarboxamide)-imidazole <=> Fumarate + 1-(5'-Phosphoribosyl)-5-amino-4-imidazolecarboxamide (R04559, EC 4.3.2.2). Catalysed by adenylosuccinate lyase: C3V38_09665.
10) 1-(5'-Phosphoribosyl)-5-amino-4-imidazolecarboxamide <=> 1-(5'-Phosphoribosyl)-5-formamido-4-imidazolecarboxamide. 10-Formyltetrahydrofolate + 1-(5'-Phosphoribosyl)-5-amino-4-imidazolecarboxamide <=> Tetrahydrofolate + 1-(5'-Phosphoribosyl)-5-formamido-4-imidazolecarboxamide (R04560, EC 2.1.2.3). Catalysed by phosphoribosylaminoimidazolecarboxamide formyltransferase / IMP cyclohydrolase: purH (C3V38_01235).
11) 1-(5'-Phosphoribosyl)-5-formamido-4-imidazolecarboxamide <=> IMP. IMP + H2O <=> 1-(5'-Phosphoribosyl)-5-formamido-4-imidazolecarboxamide (R01127, EC 3.5.4.10). Catalysed by phosphoribosylaminoimidazolecarboxamide formyltransferase / IMP cyclohydrolase: purH.

Reaction sequence 6
1) beta-D-Glucose 6-phosphate <=> D-Glucono-1,5-lactone 6-phosphate. beta-D-Glucose 6-phosphate + NADP+ <=> D-Glucono-1,5-lactone 6-phosphate + NADPH + H+ (R02736, EC 1.1.1.363, 1.1.1.49). Catalysed by glucose-6-phosphate 1-dehydrogenase: C3V38_11120, C3V38_14075. Alternatively: beta-D-Glucose 6-phosphate + NAD+ <=> D-Glucono-1,5-lactone 6-phosphate + NADH + H+ (R10907, EC 1.1.1.363). Catalysed by glucose-6-phosphate 1-dehydrogenase: C3V38_11120, C3V38_14075.
2) D-Glucono-1,5-lactone 6-phosphate <=> 6-Phospho-D-gluconate. D-Glucono-1,5-lactone 6-phosphate + H2O <=> 6-Phospho-D-gluconate (R02035, EC 3.1.1.31). Catalysed by 6-phosphogluconolactonase: pgl (C3V38_14085).
3) 6-Phospho-D-gluconate <=> D-Ribulose 5-phosphate. 6-Phospho-D-gluconate + NADP+ <=> D-Ribulose 5-phosphate + CO2 + NADPH + H+ (R01528, EC 1.1.1.44). Catalysed by 6-phosphogluconate dehydrogenase: C3V38_13335. Alternatively: 6-Phospho-D-gluconate + NAD+ <=> D-Ribulose 5-phosphate + CO2 + NADH + H+ (R10221, EC 1.1.1.343). Catalysed by 6-phosphogluconate dehydrogenase: C3V38_13335.
4) D-Ribulose 5-phosphate <=> D-Xylulose 5-phosphate (R01529, EC 5.1.3.1). Catalysed by ribulose-phosphate 3-epimerase: rpe (C3V38_14155).
5) From the product of step 3: D-Ribulose 5-phosphate <=> D-Ribose 5-phosphate. D-Ribose 5-phosphate <=> D-Ribulose 5-phosphate (R01056, EC 5.3.1.6). Catalysed by ribose 5-phosphate isomerase B: C3V38_11305.
6) D-Ribose 5-phosphate + D-Xylulose 5-phosphate <=> Sedoheptulose 7-phosphate + D-Glyceraldehyde 3-phosphate. Sedoheptulose 7-phosphate + D-Glyceraldehyde 3-phosphate <=> D-Ribose 5-phosphate + D-Xylulose 5-phosphate (R01641, EC 2.2.1.1). Catalysed by transketolase: C3V38_14065.
7) Sedoheptulose 7-phosphate + D-Glyceraldehyde 3-phosphate <=> D-Erythrose 4-phosphate + D-Fructose 6-phosphate (R08575, EC 2.2.1.2). Catalysed by transaldolase: tal (C3V38_14070).
8) D-Erythrose 4-phosphate + D-Xylulose 5-phosphate <=> D-Fructose 6-phosphate + D-Glyceraldehyde 3-phosphate. D-Fructose 6-phosphate + D-Glyceraldehyde 3-phosphate <=> D-Erythrose 4-phosphate + D-Xylulose 5-phosphate (R01067, EC 2.2.1.1). Catalysed by transketolase: C3V38_14065.

The pathway described above: Metabolic pathways - Dietzia sp. oral taxon 368
KEGG pathway dit01100
Class: Pathway map
